Fatty acid activation in an organism or community that the file does not name
Subsystem of SRR9220557.asm1 (Gibbons-Lab/2021_microbiome_course_data), a genome-scale metabolic model of an organism or community that the file does not name. It holds 7 reactions and 6 genes.
The model file names no subsystems; reactions are grouped by the subsystem or pathway that their identifiers have in BiGG, VMH, KEGG or MetaCyc, so a group may be only a fragment of its pathway.

1. Fatty acid  CoA ligase  hexadecanoate (FACOAL160), EC 6.2.1.3
   ATP + Coenzyme A + Hexadecanoate (n-C16:0) -> AMP + Palmitoyl-CoA (n-C16:0CoA) + Diphosphate  (cytosol)
   Genes: k141_12_94 or k141_13_141 or k141_13_22 or k141_14_92 or k141_6_26
   Rhea 30751, 30752; KEGG R01280; MetaNetX MNXR99153

2. Fatty acid  CoA ligase  hexadecenoate (FACOAL161)
   ATP + Coenzyme A + Hexadecenoate (n-C16:1) -> AMP + Hexadecenoyl-CoA (n-C16:1CoA) + Diphosphate  (cytosol)
   Genes: k141_12_94 or k141_13_141 or k141_13_22 or k141_14_92 or k141_6_26
   MetaNetX MNXR99156

3. Fatty acid  CoA ligase  octadecanoate (FACOAL180), EC 6.2.1.3
   ATP + Coenzyme A + Octadecanoate (n-C18:0) -> AMP + Diphosphate + Stearoyl-CoA (n-C18:0CoA)  (cytosol)
   Genes: k141_12_94 or k141_13_141 or k141_13_22 or k141_14_92 or k141_6_26
   Rhea 33615, 33616; MetaNetX MNXR99164

4. Fatty acid  CoA ligase  octadecenoate (FACOAL181)
   ATP + Coenzyme A + Octadecenoate (n-C18:1) -> AMP + Octadecenoyl-CoA (n-C18:1CoA) + Diphosphate  (cytosol)
   Genes: k141_12_94 or k141_13_141 or k141_13_22 or k141_14_441 or k141_14_92 or k141_6_26
   MetaNetX MNXR99168

5. Fatty-acid--CoA ligase (FACOAL1812)
   ATP + Coenzyme A + Vaccenic acid -> AMP + Diphosphate + Vaccenyl coenzyme A  (cytosol)
   Genes: k141_12_94 or k141_13_22 or k141_14_92
   MetaNetX MNXR99170

6. Linoleic acid:CoA ligase (AMP-forming) (FACOAL1821), EC 6.2.1.3
   ATP + Coenzyme A + Linoleic acid (all cis C18:2) n-6 -> AMP + Linoleic coenzyme A + Diphosphate  (cytosol)
   Genes: k141_12_94 or k141_13_141 or k141_13_22 or k141_14_92 or k141_6_26
   Rhea 33651, 33652; MetaNetX MNXR99175

7. Fatty-acid--CoA ligase (octanoate) (FACOAL80), EC 6.2.1.3
   ATP + Coenzyme A + Octanoate (n-C8:0) -> AMP + Octanoyl-CoA (n-C8:0CoA) + Diphosphate  (cytosol)
   Genes: k141_12_94 or k141_13_141 or k141_13_22 or k141_14_92 or k141_6_26
   Rhea 33631, 33632; MetaNetX MNXR99205

Genes: k141_12_94, k141_13_141, k141_13_22, k141_14_92, k141_6_26, k141_14_441